Glycerolipid metabolism in Yarrowia lipolytica
Subsystem of v4.1.2 (Halion1/dFBA-Y.lipo), a genome-scale metabolic model of Yarrowia lipolytica. It holds 31 reactions and 29 genes.

- 2-methylbutanal + H+ + NADPH -> 2-methylbutanol + NADP(+) in the cytoplasm. aldehyde dehydrogenase (2-methylbutanol, NADP) (EC 1.1.1.-, 1.1.1.2), encoded by YALI0A15906g or YALI0B07117g or YALI0B21780g or YALI0C09119g or YALI0C13508g or YALI0D04092g or YALI0E18348g or YALI0F06974g or YALI0F18590g. PMID 12210903, 12423374. Reaction included due to bidirectional BLAST with S. cerevisiae gene, added by getModelFromHomology
- acetaldehyde + H2O + NADP(+) -> acetate + 2 H+ + NADPH in the cytoplasm. aldehyde dehydrogenase (acetaldehyde, NADP) (EC 1.2.1.4), encoded by YALI0C03025g or YALI0D07942g or YALI0E00264g or YALI0F04444g. PMID 15256563. KEGG R00711. Reaction included due to orthology with S. cerevisiae gene, added by getModelFromHomology
- H2O + indol-3-ylacetaldehyde + NADP(+) -> 2 H+ + indole-3-acetate + NADPH in the cytoplasm. aldehyde dehydrogenase (indole-3-acetaldehyde, NADP) (EC 1.2.1.4), encoded by YALI0C03025g or YALI0D07942g or YALI0E00264g or YALI0F04444g. Reaction included due to orthology with S. cerevisiae gene, added by getModelFromHomology
- glycerol + NADP(+) -> H+ + NADPH + glycerone in the cytoplasm. glycerol dehydrogenase (NADP-dependent) (EC 1.1.1.156), encoded by YALI0A15906g or YALI0B07117g or YALI0B21780g or YALI0C09119g or YALI0C13508g or YALI0D04092g or YALI0E18348g or YALI0F06974g or YALI0F18590g. PMID 11113971. Reaction included due to bidirectional BLAST with S. cerevisiae gene, added by getModelFromHomology
- ATP + glycerone -> ADP + dihydroxyacetone phosphate + H+ in the cytoplasm. dihydroxyacetone kinase (EC 2.7.1.28, 2.7.1.29), encoded by YALI0E20691g or YALI0F09273g. KEGG R01011. Reaction included due to bidirectional BLAST with S. cerevisiae gene, added by getModelFromHomology
- acetaldehyde + H2O + NAD -> acetate + 2 H+ + NADH in the mitochondrion. aldehyde dehydrogenase (acetylaldehyde, NAD) (EC 1.2.1.5), encoded by YALI0C03025g or YALI0D07942g or YALI0E00264g or YALI0F04444g. PMID 15256563. KEGG R00710. Reaction included due to orthology with S. cerevisiae gene, added by getModelFromHomology
- acetaldehyde + H2O + NADP(+) -> acetate + 2 H+ + NADPH in the mitochondrion. aldehyde dehydrogenase (acetylaldehyde, NADP) (EC 1.2.1.5), encoded by YALI0C03025g or YALI0D07942g or YALI0E00264g or YALI0F04444g. PMID 15256563. KEGG R00711. Reaction included due to orthology with S. cerevisiae gene, added by getModelFromHomology
- H2O + indol-3-ylacetaldehyde + NAD -> 2 H+ + indole-3-acetate + NADH in the mitochondrion. aldehyde dehydrogenase (indole-3-acetaldehyde, NAD) (EC 1.2.1.5), encoded by YALI0C03025g or YALI0D07942g or YALI0E00264g or YALI0F04444g. KEGG R02678. Reaction included due to orthology with S. cerevisiae gene, added by getModelFromHomology
- H2O + indol-3-ylacetaldehyde + NADP(+) -> 2 H+ + indole-3-acetate + NADPH in the mitochondrion. aldehyde dehydrogenase (indole-3-acetaldehyde, NADP) (EC 1.2.1.5), encoded by YALI0C03025g or YALI0D07942g or YALI0E00264g or YALI0F04444g. PMID 9675847. Reaction included due to orthology with S. cerevisiae gene, added by getModelFromHomology
- 4-aminobutanal + H2O + NAD -> gamma-aminobutyrate + 2 H+ + NADH in the mitochondrion. Aminobutyraldehyde dehydrogenase (EC 1.2.1.5), encoded by YALI0C03025g or YALI0D07942g or YALI0E00264g or YALI0F04444g. KEGG R02549.
- H2O + phosphatidate -> phosphate + diglyceride in the endoplasmic reticulum membrane. diacylglycerol pyrophosphate phosphatase (EC 3.1.3.4), encoded by YALI0D27016g. Reaction included due to bidirectional BLAST with S. cerevisiae gene, collapsed lipid metabolism
- acyl-CoA + diglyceride -> CoA + triglyceride in the endoplasmic reticulum membrane. diacylglycerol acyltransferase (EC 2.3.1.20), encoded by YALI0E32769g. Reaction included due to bidirectional BLAST with S. cerevisiae gene, collapsed lipid metabolism
- phosphatidylethanolamine + diglyceride <-> triglyceride + 1-acylglycerophosphoethanolamine in the endoplasmic reticulum membrane. PE diacylglycerol acyltransferase (EC 2.3.1.158), encoded by YALI0E16797g. PMID 22345606. Reaction included due to bidirectional BLAST with S. cerevisiae gene, collapsed lipid metabolism
- phosphatidylcholine + diglyceride <-> triglyceride + 1-acylglycerophosphocholine in the endoplasmic reticulum membrane. PC diacylglycerol acyltransferase (EC 2.3.1.158), encoded by YALI0E16797g. PMID 22345606. Reaction included due to bidirectional BLAST with S. cerevisiae gene, collapsed lipid metabolism
- H2O + phosphatidate -> phosphate + diglyceride in the Golgi membrane. diacylglycerol pyrophosphate phosphatase (EC 3.1.3.4), encoded by YALI0B14531g. Reaction included due to bidirectional BLAST with S. cerevisiae gene, collapsed lipid metabolism
- ATP + glycerol -> ADP + glycerol 3-phosphate + H+ in the cytoplasm. glycerol kinase (EC 2.7.1.30), encoded by YALI0F00484g. KEGG R00847. Reaction included due to orthology and bidirectional BLAST with S. cerevisiae gene, added by getModelFromHomology
- glycerol 3-phosphate + acyl-CoA -> CoA + 1-acyl-sn-glycerol 3-phosphate in the lipid particle. glycerol-3-phosphate/dihydroxyacetone phosphate acyltransferase (EC 2.3.1.15), encoded by YALI0C00209g. Reaction included due to bidirectional BLAST with S. cerevisiae gene, collapsed lipid metabolism
- H2O + 1,2-diacylglycerol 3-diphosphate -> phosphate + H+ + phosphatidate in the vacuolar membrane. DGPP phosphatase (EC 3.1.3.4, 3.1.3.81), encoded by YALI0B14531g. PMID 22345606. Reaction included due to bidirectional BLAST with S. cerevisiae gene, collapsed lipid metabolism
- H2O + phosphatidate -> phosphate + diglyceride in the vacuolar membrane. diacylglycerol pyrophosphate phosphatase (EC 3.1.3.4), encoded by YALI0B14531g. Reaction included due to bidirectional BLAST with S. cerevisiae gene, collapsed lipid metabolism
- H2O + 1-acyl-sn-glycerol 3-phosphate -> phosphate + 1-monoglyceride in the vacuolar membrane. lysoPA phosphatase, vacuolar membrane (EC 3.1.3.4, 3.1.3.81), encoded by YALI0B14531g. PMID 22345606. Reaction included due to bidirectional BLAST with S. cerevisiae gene, collapsed lipid metabolism
- H2O + diglyceride -> H+ + 1-monoglyceride + fatty acid in the mitochondrion. DAG lipase, mitochondrion (EC 3.1.1.3), encoded by YALI0E31515g. PMID 22345606. Reaction included due to bidirectional BLAST with S. cerevisiae gene, collapsed lipid metabolism
- H2O + phosphatidylcholine -> H+ + fatty acid + 1-acylglycerophosphocholine in the lipid particle. PC phospholipase A2, lipid particle (EC 3.1.1.3), encoded by YALI0F10010g. PMID 22345606. Reaction included due to bidirectional BLAST with S. cerevisiae gene, collapsed lipid metabolism
- H2O + tributyrin -> butyrate + dibutyrin in the extracellular. extracellular tributyrin hydrolysis (EC 3.1.1.3), encoded by YALI0A20350g. Reaction curated by previous model reconstruction (iNL895, iYL619_PCP, etc.)
- H2O + dibutyrin -> butyrate + monobutyrate in the extracellular. extracellular dibutyrin hydrolysis (EC 3.1.1.34), encoded by YALI0A20350g. Reaction curated by previous model reconstruction (iNL895, iYL619_PCP, etc.)
- H2O + monobutyrate -> glycerol + butyrate in the extracellular. extracellular monobutyrate hydrolysis, encoded by YALI0D19184g and YALI0B09361g. Reaction curated by previous model reconstruction (iNL895, iYL619_PCP, etc.)
- acyl-CoA + diglyceride <-> CoA + triglyceride in the lipid particle. diacylglycerol acyltransferase (EC 2.3.1.20), encoded by YALI0E32769g. Reaction included due to bidirectional BLAST with S. cerevisiae gene, collapsed lipid metabolism
- H2O + triglyceride -> H+ + fatty acid + diglyceride in the lipid particle. triacylglycerol lipase (EC 3.1.1.3), encoded by YALI0D17534g or YALI0F10010g. Reaction included due to bidirectional BLAST with S. cerevisiae gene, collapsed lipid metabolism
- H2O + diglyceride -> H+ + fatty acid + 1-monoglyceride in the lipid particle. DAG lipase, lipid particle (EC 3.1.1.3), encoded by YALI0D16379g. PMID 22345606. Reaction included due to bidirectional BLAST with S. cerevisiae gene, collapsed lipid metabolism
- H2O + 1-monoglyceride -> H+ + glycerol + fatty acid in the lipid particle. MAG lipase (EC 3.1.1.23), encoded by YALI0C14520g. PMID 22345606. Reaction included due to bidirectional BLAST with S. cerevisiae gene, collapsed lipid metabolism
- acyl-CoA + 1-acylglycerophosphoethanolamine -> CoA + phosphatidylethanolamine in the lipid particle. lysoPE acyltransferase, lipid particle (EC 3.1.1.3), encoded by YALI0D16379g. PMID 20016004. Reaction included due to bidirectional BLAST with S. cerevisiae gene, collapsed lipid metabolism
- H2O + phosphatidylethanolamine -> H+ + fatty acid + 1-acylglycerophosphoethanolamine in the lipid particle. PE phospholipase A2, lipid particle (EC 3.1.1.3), encoded by YALI0F10010g. PMID 22345606. Reaction included due to bidirectional BLAST with S. cerevisiae gene, collapsed lipid metabolism

Genes: YALI0A15906g, YALI0B07117g, YALI0B21780g, YALI0C09119g, YALI0C13508g, YALI0D04092g, YALI0E18348g, YALI0F06974g, YALI0F18590g, YALI0C03025g, YALI0D07942g, YALI0E00264g, YALI0F04444g, YALI0E32769g, YALI0D27016g, YALI0B14531g, YALI0E20691g, YALI0F09273g, YALI0F00484g, YALI0C00209g, YALI0D17534g, YALI0F10010g, YALI0E16797g, YALI0D16379g, YALI0E31515g, YALI0C14520g, YALI0A20350g, YALI0D19184g, YALI0B09361g